Transport [c, mm] in Saccharomyces cerevisiae S288C
Subsystem of The Consensus Genome-Scale Metabolic Model of Yeast (hongzhonglu/digital_cell_course), a genome-scale metabolic model of Saccharomyces cerevisiae S288C. It holds 15 reactions and 1 gene.

1. H2O transport, cytoplasm-mitochondrial membrane (r_3668)
   H2O [cytoplasm] <=> H2O [mitochondrial membrane]
   MetaNetX MNXR98641

2. carbon dioxide transport, cytoplasm-mitochondrial membrane (r_3669)
   CO2 [cytoplasm] <=> CO2 [mitochondrial membrane]
   MetaNetX MNXR96810

3. palmitoleoyl-CoA transport, cytoplasm-mitochondrial membrane (r_3670)
   palmitoleoyl-CoA(4-) [cytoplasm] <=> palmitoleoyl-CoA(4-) [mitochondrial membrane]

4. oleoyl-CoA transport, cytoplasm-mitochondrial membrane (r_3671)
   oleoyl-CoA [cytoplasm] <=> oleoyl-CoA [mitochondrial membrane]
   MetaNetX MNXR128426

5. diglyceride (1-16:0, 2-16:1) transport, mitochondrial membrane-cytoplasm (r_3672)
   diglyceride (1-16:0, 2-16:1) [mitochondrial membrane] <=> diglyceride (1-16:0, 2-16:1) [cytoplasm]

6. diglyceride (1-16:1, 2-16:1) transport, mitochondrial membrane-cytoplasm (r_3673)
   diglyceride (1-16:1, 2-16:1) [mitochondrial membrane] <=> diglyceride (1-16:1, 2-16:1) [cytoplasm]

7. diglyceride (1-18:0, 2-16:1) transport, mitochondrial membrane-cytoplasm (r_3674)
   diglyceride (1-18:0, 2-16:1) [mitochondrial membrane] <=> diglyceride (1-18:0, 2-16:1) [cytoplasm]

8. diglyceride (1-18:1, 2-16:1) transport, mitochondrial membrane-cytoplasm (r_3675)
   diglyceride (1-18:1, 2-16:1) [mitochondrial membrane] <=> diglyceride (1-18:1, 2-16:1) [cytoplasm]

9. diglyceride (1-16:0, 2-18:1) transport, mitochondrial membrane-cytoplasm (r_3676)
   diglyceride (1-16:0, 2-18:1) [mitochondrial membrane] <=> diglyceride (1-16:0, 2-18:1) [cytoplasm]

10. diglyceride (1-16:1, 2-18:1) transport, mitochondrial membrane-cytoplasm (r_3677)
   diglyceride (1-16:1, 2-18:1) [mitochondrial membrane] <=> diglyceride (1-16:1, 2-18:1) [cytoplasm]

11. palmitate transport, mitochondrial membrane-cytoplasm (r_3678)
   palmitate [mitochondrial membrane] <=> palmitate [cytoplasm]
   MetaNetX MNXR99101

12. stearate transport, mitochondrial membrane-cytoplasm (r_3679)
   stearate [mitochondrial membrane] <=> stearate [cytoplasm]
   MetaNetX MNXR99109

13. coenzyme A transport, mitochondrial membrane-cytoplasm (r_3680)
   CoA [mitochondrial membrane] <=> CoA [cytoplasm]
   Genes: LEU5
   MetaNetX MNXR96815

14. phosphatidylglycerol transport (r_4060)
   phosphatidylglycerol backbone [mitochondrial membrane] => phosphatidylglycerol backbone [cytoplasm]
   Note: pseudo-reaction part of the SLIMEr formalism (PR #112); units in mg/gDWh

15. cardiolipin transport (r_4061)
   cardiolipin backbone [mitochondrial membrane] => cardiolipin backbone [cytoplasm]
   Note: pseudo-reaction part of the SLIMEr formalism (PR #112); units in mg/gDWh